AGORA2 Erysipelotrichaceae bacterium 2 2 44A: Pyrimidine catabolism
Organism: Erysipelotrichaceae bacterium 2 2 44A
11 reactions and 8 genes.

1. DCMP Deaminase, EC 3.5.4.12
   dCMP + H2O + H+ <=> dUMP + Ammonium  (cytosol)
   Genes: HMPREF9022_RS06665 or HMPREF9022_RS02390

2. 5-Nucleotidase (dUMP), EC 3.1.3.5, 3.1.3.89
   dUMP + H2O => Deoxyuridine + phosphate  (cytosol)
   Genes: HMPREF9022_RS07925

3. DUTP Diphosphatase, EC 3.6.1.-, 3.6.1.23, 3.6.1.9
   dUTP + H2O => dUMP + H+ + Diphosphate  (cytosol)
   Genes: HMPREF9022_RS06605

4. 5-Nucleotidase (UMP), EC 3.1.3.5
   H2O + UMP => phosphate + Uridine  (cytosol)
   Genes: HMPREF9022_RS07925

5. Pyrimidine-Nucleoside Phosphorylase (Uracil), EC 2.4.2.2, 2.4.2.3
   phosphate + Uridine <=> alpha-D-Ribose 1-phosphate + uracil  (cytosol)
   Genes: HMPREF9022_RS07665 or (HMPREF9022_RS21130 or HMPREF9022_RS05115)

6. pyrimidine nucleoside phosphorylase cytosine, EC 2.4.2.2
   cytosine + alpha-D-Ribose 1-phosphate <=> Cytidine + phosphate  (cytosol)
   Genes: HMPREF9022_RS07665

7. Cytidine Deaminase, EC 3.5.4.5
   Cytidine + H2O + H+ => Ammonium + Uridine  (cytosol)
   Genes: HMPREF9022_RS08240

8. 5-Nucleotidase (dCMP), EC 3.1.3.5, 3.1.3.89
   dCMP + H2O => Deoxycytidine + phosphate  (cytosol)
   Genes: HMPREF9022_RS07925

9. Deoxycytidine Deaminase, EC 3.5.4.5
   Deoxycytidine + H2O + H+ => Deoxyuridine + Ammonium  (cytosol)
   Genes: HMPREF9022_RS08240

10. 5-Nucleotidase (CMP), EC 3.1.3.5, 3.1.3.91
   CMP + H2O => Cytidine + phosphate  (cytosol)
   Genes: HMPREF9022_RS07925

11. 5-Nucleotidase (dTMP), EC 3.1.3.35, 3.1.3.5, 3.1.3.89
   dTMP + H2O => phosphate + Thymidine  (cytosol)
   Genes: HMPREF9022_RS07925